Glycolysis / Gluconeogenesis in secondary endosymbiont of Trabutina mannipara
Subsystem of EMBL GEMs secondary endosymbiont of Trabutina mannipara, a genome-scale metabolic model of secondary endosymbiont of Trabutina mannipara. It holds 4 reactions and 2 genes.
The model file names no subsystems; reactions are grouped by the subsystem or pathway that their identifiers have in BiGG, VMH, KEGG or MetaCyc, so a group may be only a fragment of its pathway.

- D-Glycerate 2-phosphate <-> H2O + Phosphoenolpyruvate in the cytosol. Enolase (EC 4.2.1.11), encoded by WP_083172420.1.
- ADP + H+ + Phosphoenolpyruvate -> ATP + Pyruvate in the cytosol. Pyruvate kinase (EC 2.7.1.40), encoded by WP_083172360.1.
- Coenzyme A + Nicotinamide adenine dinucleotide + Pyruvate -> Acetyl-CoA + CO2 + Nicotinamide adenine dinucleotide - reduced in the cytosol. Pyruvate dehydrogenase (EC 2.3.1.12), no gene assigned.
- ATP + H2O + Pyruvate -> AMP + 2 H+ + Phosphoenolpyruvate + Phosphate in the cytosol. Phosphoenolpyruvate synthase (EC 2.7.9.2), no gene assigned.

Genes: WP_083172420.1, WP_083172360.1